# Cyanoamino acid metabolism - Actinoplanes sp. OR16
KEGG pathway acte00460
Organism: Actinoplanes sp. OR16 (Prokaryotes > Bacteria > Actinomycetota > Actinoplanes)
Derived from the reference map by orthology, which does not show that the pathway is active here.
Only part of this genome's gene assignments is listed here.
Class: Metabolism > Metabolism of other amino acids

## Reactions
  3-Cyano-L-alanine => gamma-Glutamyl-beta-cyanoalanine. 3-Cyano-L-alanine + L-Glutamate <=> gamma-Glutamyl-beta-cyanoalanine + H2O (R03970, EC 2.3.2.2). Catalysed by gamma-glutamyltranspeptidase / glutathione hydrolase: ggt_1 (ACTI_04250), ACTI_26320, ggt_2 (ACTI_52490), ACTI_66870.
  3-Aminopropiononitrile => gamma-Glutamyl-beta-aminopropiononitrile. 3-Aminopropiononitrile + L-Glutamate <=> gamma-Glutamyl-beta-aminopropiononitrile + H2O (R03971, EC 2.3.2.2). Catalysed by gamma-glutamyltranspeptidase / glutathione hydrolase: ggt_1, ACTI_26320, ggt_2, ACTI_66870.
  Dhurrin => (S)-4-Hydroxymandelonitrile. Dhurrin + H2O <=> (S)-4-Hydroxymandelonitrile + beta-D-Glucose (R10035, EC 3.2.1.21). Catalysed by beta-glucosidase: ACTI_30650, ACTI_32630, ACTI_40290; beta-glucosidase: bglB (ACTI_04600), ACTI_68660.
  Glycine <=> L-Serine. 5,10-Methylenetetrahydrofolate + Glycine + H2O <=> Tetrahydrofolate + L-Serine (R00945, EC 2.1.2.1). Catalysed by glycine hydroxymethyltransferase: glyA_1 (ACTI_12160), glyA_2 (ACTI_25420).
  Prunasin => Mandelonitrile. Prunasin + H2O <=> Mandelonitrile + D-Glucose (R02558, EC 3.2.1.21). Catalysed by beta-glucosidase: ACTI_30650, ACTI_32630, ACTI_40290; beta-glucosidase: bglB, ACTI_68660.
  Amygdalin => Prunasin. Prunasin + D-Glucose <=> Amygdalin + H2O (R02985, EC 3.2.1.21). Catalysed by beta-glucosidase: ACTI_30650, ACTI_32630, ACTI_40290; beta-glucosidase: bglB, ACTI_68660.
  Lotaustralin => (2R)-2-Hydroxy-2-methylbutanenitrile. Lotaustralin + H2O <=> (2R)-2-Hydroxy-2-methylbutanenitrile + beta-D-Glucose (R10039, EC 3.2.1.21). Catalysed by beta-glucosidase: ACTI_30650, ACTI_32630, ACTI_40290; beta-glucosidase: bglB, ACTI_68660.
  Linamarin => Acetone cyanohydrin. Linamarin + H2O <=> Acetone cyanohydrin + beta-D-Glucose (R10040, EC 3.2.1.21). Catalysed by beta-glucosidase: ACTI_30650, ACTI_32630, ACTI_40290; beta-glucosidase: bglB, ACTI_68660.
